Organism: Mus musculus
Category: Metabolite Pathway / Metabolic
Propagated by homology from SMP0031762

## Summary
A triglyceride (TG, triacylglycerol, TAG, or triacylglyceride) is an ester derived from glycerol and three fatty acids. Triglycerides are the main constituents of body fat in humans and other animals, as well as vegetable fat. They are also present in the blood to enable the bidirectional transference of adipose fat and blood glucose from the liver, and are a major component of human skin oils (Wikipedia). De novo biosynthesis of triglycerides is also known as the phosphatidic acid pathway, and it is mainly associated with the liver and adipose tissue. All membrane-localized enzymes are coloured dark green in the image. First, dihydroxyacetone phosphate (or glycerone phosphate) from glycolysis is used by the cytosolic enzyme glycerol-3-phosphate dehydrogenase [NAD(+)] to synthesize sn-glycerol 3-phosphate. Second, the mitochondrial outer membrane enzyme glycerol-3-phosphate acyltransferase esterifies an acyl-group to the sn-1 position of sn-glycerol 3-phosphate to form 1-acyl-sn-glycerol 3-phosphate (lysophosphatidic acid or LPA). The next three steps are localized to the endoplasmic reticulum membrane. The enzyme 1-acyl-sn-glycerol-3-phosphate acyltransferase converts LPA into phosphatidic acid (1,2-diacyl-sn-glycerol 3-phosphate) by esterifying an acyl-group to the sn-2 position of the glycerol backbone. Next, magnesium-dependent phosphatidate phosphatase catalyzes the conversion of phosphatidic acid into diacylglycerol. Last, the enzyme diacylglycerol O-acyltransferase synthesizes triacylglycerol from diacylglycerol and a fatty acyl-CoA.

## Reactions and transport
1. NADH + Dihydroxyacetone phosphate + Hydrogen Ion => NAD + Glycerol 3-phosphate; enzyme: Glycerol-3-phosphate dehydrogenase [NAD(+)], cytoplasmic (Gpd1)
2. Decanoyl-CoA + Glycerol 3-phosphate => Coenzyme A + LPA(10:0/0:0); enzyme: Glycerol-3-phosphate acyltransferase 1, mitochondrial (Gpam)
3. Transport: LPA(10:0/0:0) [Mitochondrial Outer Membrane] => LPA(10:0/0:0) [Endoplasmic Reticulum Membrane]
4. LPA(10:0/0:0) + Tetradecanoyl-CoA => Coenzyme A + PA(10:0/14:0); enzyme: 1-acyl-sn-glycerol-3-phosphate acyltransferase beta (Agpat2)
5. PA(10:0/14:0) + Water => DG(10:0/14:0/0:0) + Phosphate; enzyme: Phosphatidate phosphatase LPIN1 (Lpin1)
6. DG(10:0/14:0/0:0) + Isoheptadecanoyl-CoA => Coenzyme A + TG(10:0/14:0/i-17:0); enzyme: Diacylglycerol O-acyltransferase 1 (Dgat1)

## Linked pathways
Glycolysis via Dihydroxyacetone phosphate

## Proteins
Diacylglycerol O-acyltransferase 1 (Dgat1, Q9Z2A7); Glycerol-3-phosphate acyltransferase 1, mitochondrial (Gpam, Q61586); Phosphatidate phosphatase LPIN1 (Lpin1, Q91ZP3); 1-acyl-sn-glycerol-3-phosphate acyltransferase beta (Agpat2, Q8K3K7); Glycerol-3-phosphate dehydrogenase [NAD(+)], cytoplasmic (Gpd1, P13707)

## Metabolites
Coenzyme A; DG(10:0/14:0/0:0); Decanoyl-CoA; Dihydroxyacetone phosphate; Glycerol 3-phosphate; Hydrogen Ion; Isoheptadecanoyl-CoA; LPA(10:0/0:0); NAD; NADH; PA(10:0/14:0); Phosphate; TG(10:0/14:0/i-17:0); Tetradecanoyl-CoA; Water

## References
PMID 8944226, PMID 3027100, PMID 3755721, PMID 3015943, PMID 11792863, PMID 11138012, PMID 16141072

Pathway: De Novo Triacylglycerol Biosynthesis TG(10:0/14:0/i-17:0) (SMP0101301, PW102341)